Valine, leucine, and isoleucine metabolism in Pantoea agglomerans IG1
Subsystem of AGORA2 Pantoea agglomerans IG1, a genome-scale metabolic model of Pantoea agglomerans IG1, version 2.01. It holds 29 reactions and 25 genes.
Reactions are grouped by the subsystem they have in other AGORA2 strains.

1. acyl-CoA dehydrogenase (Isobutiryl-CoA) (ACOADH2), EC 1.3.8.1
   2 isobutyryl-CoA(4-) + O2 → 2 2-Methylprop-2-enoyl-CoA + 2 H2O  (cytoplasm)
   Genes: g.24285.CDS.2034

2. dihydroxy-acid dehydratase (2,3-dihydroxy-3-methylbutanoate) (DHAD1), EC 4.2.1.9
   (R)-2,3-Dihydroxy-3-methylbutanoate → 3-methyl-2-oxobutanoate + H2O  (cytoplasm)
   Genes: 1110694.4.peg.3021

3. 3-methyl-2-oxobutanoate synthase (3MOBS), EC 2.3.3.13, 4.1.3.12
   3-Carboxy-3-hydroxy-4-methylpentanoate + CoA + H+ ⇌ 3-methyl-2-oxobutanoate + Acetyl-CoA + H2O  (cytoplasm)
   Genes: 1110694.4.peg.3646 or 1110694.4.peg.720

4. Valine Transaminase (VALTA), EC 2.6.1.42, 2.6.1.6
   2-Oxoglutarate + L-valine ⇌ 3-methyl-2-oxobutanoate + L-glutamate  (cytoplasm)
   Genes: 1110694.4.peg.3020

5. Valine-pyruvate aminotransferase, reversible (VPAMTr), EC 2.6.1.66
   Pyruvate + L-valine ⇌ 3-methyl-2-oxobutanoate + L-alanine  (cytoplasm)
   Genes: 1110694.4.peg.3297

6. Isoleucine Transaminase (ILETA), EC 2.6.1.42
   2-Oxoglutarate + L-isoleucine ⇌ 3-methyl-2-oxopentanoate + L-glutamate  (cytoplasm)
   Genes: 1110694.4.peg.3020

7. 2-oxoisovalerate dehydrogenase (acylating; 3-methyl-2-oxopentanoate) (OIVD3), EC 1.2.1.25
   3-methyl-2-oxopentanoate + CoA + NAD+ → 2-methylbutanoyl-CoA(4-) + CO2 + NADH  (cytoplasm)

8. (S)-2-methylbutanoyl-CoA:oxygen 2,3-oxidoreductase (ACOAD20), EC 1.3.8.1
   2 2-methylbutanoyl-CoA(4-) + O2 → 2 2-methylcrotonoyl-CoA(4-) + 2 H2O  (cytoplasm)
   Genes: g.24285.CDS.2034

9. Leucine Transaminase (LEUTA), EC 2.6.1.42, 2.6.1.6, 2.6.1.67
   2-Oxoglutarate + L-leucine ⇌ 4-methyl-2-oxopentanoate + L-glutamate  (cytoplasm)
   Genes: 1110694.4.peg.3020

10. 2-oxoisovalerate dehydrogenase (acylating; 4-methyl-2-oxopentaoate) (OIVD1r), EC 1.2.1.25
   4-methyl-2-oxopentanoate + CoA + NAD+ ⇌ CO2 + Isovaleryl-CoA + NADH  (cytoplasm)

11. 3 hydroxyisobutyrate dehydrogenase (HIBD), EC 1.1.1.31
   3-hydroxy-2-methylpropanoate + NAD+ → 2-methyl-3-oxopropanoate + H+ + NADH  (cytoplasm)
   Genes: g.24285.CDS.2988 or g.24285.CDS.3875

12. methylmalonate-semialdehyde dehydrogenase (MMSAD1), EC 1.2.1.27
   2-methyl-3-oxopropanoate + CoA + NAD+ → CO2 + NADH + Propanoyl-CoA  (cytoplasm)
   Genes: g.24285.CDS.3019

13. 3-isopropylmalate dehydrogenase (EC 1.1.1.85) (IPMDr)
   3-Carboxy-2-hydroxy-4-methylpentanoate + NAD+ ⇌ 3-Carboxy-4-methyl-2-oxopentanoate + H+ + NADH  (cytoplasm)
   Genes: 1110694.4.peg.3645

14. 2-Oxo-4-methyl-3-carboxypentanoate decarboxylation (OMCDC), EC 1.1.1.85
   3-Carboxy-4-methyl-2-oxopentanoate + H+ → 4-methyl-2-oxopentanoate + CO2  (cytoplasm)
   Genes: g.24285.CDS.2968

15. 3-isopropylmalate dehydratase (IPPMIa), EC 4.2.1.33
   3-Carboxy-2-hydroxy-4-methylpentanoate ⇌ 2-Isopropylmaleate + H2O  (cytoplasm)
   Genes: 1110694.4.peg.3643 or 1110694.4.peg.3644

16. 2-isopropylmalate hydratase (IPPMIb), EC 4.2.1.33
   2-Isopropylmaleate + H2O ⇌ 3-Carboxy-3-hydroxy-4-methylpentanoate  (cytoplasm)
   Genes: g.24285.CDS.3882 or g.24285.CDS.3516 or (g.24285.CDS.3516 and g.24285.CDS.3882)

17. ketol-acid reductoisomerase (2,3-dihydroxy-3-methylbutanoate) (KARA1), EC 1.1.1.86
   (R)-2,3-Dihydroxy-3-methylbutanoate + NADP+ ⇌ (S)-2-Acetolactate + H+ + NADPH  (cytoplasm)
   Genes: 1110694.4.peg.3024

18. 2-Acetolactate pyruvate-lyase (carboxylating) (ACLS_b), EC 2.2.1.6
   (S)-2-Acetolactate + Thiamine diphosphate ⇌ Hydroxy ethyl Thiamin diphosphate + Pyruvate  (cytoplasm)
   Genes: 1110694.4.peg.3018 or 1110694.4.peg.3019 or 1110694.4.peg.3648 or 1110694.4.peg.3649 or 1110694.4.peg.3897

19. (S)-2-Aceto-2-hydroxybutanoate pyruvate-lyase (carboxylating) (ACHBPL), EC 2.2.1.6
   2-Oxobutanoate + Hydroxy ethyl Thiamin diphosphate ⇌ (S)-2-Aceto-2-hydroxybutanoate + Thiamine diphosphate  (cytoplasm)
   Genes: 1110694.4.peg.3018 or 1110694.4.peg.3019 or 1110694.4.peg.3648 or 1110694.4.peg.3649 or 1110694.4.peg.3897

20. (S)-2-Aceto-2-hydroxybutanoate isomerase (2AHBUTI), EC 1.1.1.86, 5.4.99.3
   (S)-2-Aceto-2-hydroxybutanoate ⇌ (R)-3-Hydroxy-3-methyl-2-oxopentanoate  (cytoplasm)
   Genes: g.24285.CDS.3071 or g.24285.CDS.3071

21. (R)-2,3-Dihydroxy-3-methylpentanoate:NADP+ oxidoreductase (23DHMPO), EC 1.1.1.86
   (R)-2,3-Dihydroxy-3-methylpentanoate + NADP+ ⇌ (R)-3-Hydroxy-3-methyl-2-oxopentanoate + H+ + NADPH  (cytoplasm)
   Genes: g.24285.CDS.3071 or g.24285.CDS.3071

22. ketol-acid reductoisomerase (2-Acetolactate) (KARA2), EC 1.1.1.86
   (S)-2-Aceto-2-hydroxybutanoate + H+ + NADPH ⇌ (R)-2,3-Dihydroxy-3-methylpentanoate + NADP+  (cytoplasm)
   Genes: 1110694.4.peg.3024

23. Dihydroxy-acid dehydratase (2,3-dihydroxy-3-methylpentanoate) (DHAD2), EC 4.2.1.9
   (R)-2,3-Dihydroxy-3-methylpentanoate → 3-methyl-2-oxopentanoate + H2O  (cytoplasm)
   Genes: 1110694.4.peg.3021

24. pyruvatethiamin diphosphate acetaldehydetransferase (ACLS_a), EC 2.2.1.6
   H+ + Pyruvate + Thiamine diphosphate → CO2 + Hydroxy ethyl Thiamin diphosphate  (cytoplasm)
   Genes: 1110694.4.peg.3018 or 1110694.4.peg.3019 or 1110694.4.peg.3648 or 1110694.4.peg.3649 or 1110694.4.peg.3897

25. Lipoamide synthase (LPAMS), EC 1.2.4.1
   S-Acetyldihydrolipoamide + Thiamine diphosphate → Hydroxy ethyl Thiamin diphosphate + lipoamide  (cytoplasm)
   Genes: g.24285.CDS.3106

26. (S)-2-Acetolactate isomerase (ALACI), EC 5.4.99.3, 1.1.1.86
   (S)-2-Acetolactate ⇌ 2-Oxo-3-hydroxyisovalerate  (cytoplasm)
   Genes: g.24285.CDS.3071

27. ketol-acid reductoisomerase (2,3-dihydroxy-3-methylbutanoate) (KARA3), EC 1.1.1.86
   (R)-2,3-Dihydroxy-3-methylbutanoate + NADP+ ⇌ 2-Oxo-3-hydroxyisovalerate + H+ + NADPH  (cytoplasm)
   Genes: 1110694.4.peg.3024

28. 2-Methylacetyl-CoA thiolase (MACCOAT), EC 2.3.1.16
   2-methylacetoacetyl-CoA(4-) + CoA → Acetyl-CoA + Propanoyl-CoA  (cytoplasm)
   Genes: g.24285.CDS.3192 or g.24285.CDS.3805

29. methylmalonate-semialdehyde dehydrogenase (malonic semialdehyde) (MMSAD3), EC 1.2.1.27
   CoA + 3-oxopropanoate + NAD+ → Acetyl-CoA + CO2 + NADH  (cytoplasm)
   Genes: g.24285.CDS.3019

Genes: g.24285.CDS.3071, 1110694.4.peg.3646, 1110694.4.peg.720, 1110694.4.peg.3018, 1110694.4.peg.3019, 1110694.4.peg.3648, 1110694.4.peg.3649, 1110694.4.peg.3897, g.24285.CDS.2034, 1110694.4.peg.3021, g.24285.CDS.2988, g.24285.CDS.3875, 1110694.4.peg.3020, 1110694.4.peg.3645, 1110694.4.peg.3643, 1110694.4.peg.3644, g.24285.CDS.3882, g.24285.CDS.3516, 1110694.4.peg.3024, g.24285.CDS.3106, g.24285.CDS.3192, g.24285.CDS.3805, g.24285.CDS.3019, g.24285.CDS.2968, 1110694.4.peg.3297